FATTY ACID METABOLISM in an organism or community that the file does not name (part 7 of 8)
Subsystem of R_reduced_model_CF_WT_P4_Bio143 (LewisLabUCSD/iCHO3K), a genome-scale metabolic model of an organism or community that the file does not name. It holds 1477 reactions and 136 genes.

- h2o + o2 + CoA + NAD+ + tetracosahexaenoyl coenzyme a -> hydrogen peroxide + H+ + acetyl-coa + NADH + cervonyl coenzyme a in the peroxisome. Beta oxidation of long chain fatty acid, encoded by Acox1 and (Hsd17b4 or Ehhadh) and (Scp2 or LOC100753943 or LOC100754813).
- h2o + o2 + CoA + NAD+ + hexacosanoyl coa n c260coa c47h82n7o17p3s -> hydrogen peroxide + H+ + acetyl-coa + NADH + Lignoceroyl coenzyme A in the peroxisome. Beta oxidation of long chain fatty acid, encoded by Acox1 and (Hsd17b4 or Ehhadh) and (Scp2 or LOC100753943 or LOC100754813).
- h2o + formyl-coa(4-) -> H+ + formate + CoA in the cytosol. formyl coa hydrolase (EC 3.1.2.10), no gene assigned.
- NAD+ + formate -> NADH + co2 in the cytosol. formate dehydrogenase (EC 1.2.1.2), encoded by Aldh1l1.
- H+ + nadph(-4) + 2 o2 + 5,8,11,14,17-eicosapentenoic acid -> h2o + nadp(-3) + pgh3 in the nucleus. Prostaglandin-Endoperoxide Synthase, encoded by Ptgs2 or Ptgs1 or Tbcb.
- CoA + dodecanoic acid + atp c10h12n5o13p3 <-> amp c10h12n5o7p + lauroyl coenzyme a + diphosphate in the endoplasmic reticulum. Long-Chain-Fatty-Acid Coenzyme A Ligase, encoded by Acsl4 or Acsbg1 or Acsl3 or Acsbg2 or Slc27a2 or Acsl1 or Acsl6 or Acsl5.
- CoA + tridecanoic acid + atp c10h12n5o13p3 <-> amp c10h12n5o7p + tridecanoyl coenzyme a + diphosphate in the endoplasmic reticulum. Long-Chain-Fatty-Acid Coenzyme A Ligase, encoded by Acsl4 or Acsbg1 or Acsl3 or Acsbg2 or Slc27a2 or Acsl1 or Acsl6 or Acsl5.
- CoA + tetradecanoic acid + atp c10h12n5o13p3 <-> amp c10h12n5o7p + myristoyl coenzyme a + diphosphate in the endoplasmic reticulum. Long-Chain-Fatty-Acid Coenzyme A Ligase, encoded by Acsl4 or Acsbg1 or Acsl3 or Acsbg2 or Slc27a2 or Acsl1 or Acsl6 or Acsl5.
- CoA + 5z-tetradecenoic acid + atp c10h12n5o13p3 <-> amp c10h12n5o7p + (5Z)-tetradecenoyl-CoA(4-) + diphosphate in the endoplasmic reticulum. Long-Chain-Fatty-Acid Coenzyme A Ligase, encoded by Acsl4 or Acsbg1 or Acsl3 or Acsbg2 or Slc27a2 or Acsl1 or Acsl6 or Acsl5.
- CoA + 9e-tetradecenoic acid (n-c14:1) + atp c10h12n5o13p3 <-> amp c10h12n5o7p + 9e-tetradecenoyl coenzyme a + diphosphate in the endoplasmic reticulum. Long-Chain-Fatty-Acid Coenzyme A Ligase, encoded by Acsl4 or Acsbg1 or Acsl3 or Acsbg2 or Slc27a2 or Acsl1 or Acsl6 or Acsl5.
- CoA + 7z-tetradecenoic acid + atp c10h12n5o13p3 <-> amp c10h12n5o7p + cis-7-tetradecenoyl-CoA + diphosphate in the endoplasmic reticulum. Long-Chain-Fatty-Acid Coenzyme A Ligase, encoded by Acsl4 or Acsbg1 or Acsl3 or Acsbg2 or Slc27a2 or Acsl1 or Acsl6 or Acsl5.
- CoA + pentadecanoic acid + atp c10h12n5o13p3 <-> amp c10h12n5o7p + pentadecanoyl coenzyme a + diphosphate in the endoplasmic reticulum. Long-Chain-Fatty-Acid Coenzyme A Ligase, encoded by Acsl4 or Acsbg1 or Acsl3 or Acsbg2 or Slc27a2 or Acsl1 or Acsl6 or Acsl5.
- CoA + 7z-hexadecenoic acid + atp c10h12n5o13p3 <-> amp c10h12n5o7p + 7z-hexadecenoyl coenzyme a + diphosphate in the endoplasmic reticulum. Long-Chain-Fatty-Acid Coenzyme A Ligase, encoded by Acsl4 or Acsbg1 or Acsl3 or Acsbg2 or Slc27a2 or Acsl1 or Acsl6 or Acsl5.
- CoA + margaric acid + atp c10h12n5o13p3 <-> amp c10h12n5o7p + heptadecanoyl coenzyme a + diphosphate in the endoplasmic reticulum. Long-Chain-Fatty-Acid Coenzyme A Ligase, encoded by Acsl4 or Acsbg1 or Acsl3 or Acsbg2 or Slc27a2 or Acsl1 or Acsl6 or Acsl5.
- CoA + 10z-heptadecenoic acid + atp c10h12n5o13p3 <-> amp c10h12n5o7p + 10z-heptadecenoyl coenzyme a + diphosphate in the endoplasmic reticulum. Long-Chain-Fatty-Acid Coenzyme A Ligase, encoded by Acsl4 or Acsbg1 or Acsl3 or Acsbg2 or Slc27a2 or Acsl1 or Acsl6 or Acsl5.
- CoA + 9z-heptadecenoic acid + atp c10h12n5o13p3 <-> amp c10h12n5o7p + 9z-heptadecenoyl coenzyme a + diphosphate in the endoplasmic reticulum. Long-Chain-Fatty-Acid Coenzyme A Ligase, encoded by Acsl4 or Acsbg1 or Acsl3 or Acsbg2 or Slc27a2 or Acsl1 or Acsl6 or Acsl5.
- CoA + atp c10h12n5o13p3 + octadecanoate (n-c18:0) <-> amp c10h12n5o7p + diphosphate + stearoyl-coa (n-c18:0coa) in the endoplasmic reticulum. Long-Chain-Fatty-Acid Coenzyme A Ligase, encoded by Acsl4 or Acsbg1 or Acsl3 or Acsbg2 or Slc27a2 or Acsl1 or Acsl6 or Acsl5.
- o2 + 2 H+ + stearoyl-coa (n-c18:0coa) + 2 ferrocytochrome b5 -> 2 h2o + 9-octadecenoyl-coa; cis-9-octadecenoyl-coa + 2 ferricytochrome b5 in the endoplasmic reticulum. stearoyl-CoA desaturase (n-C18:0CoA -> n-C18:1CoA), encoded by Scd5 or Fads6.
- H+ + 9-octadecenoyl-coa; cis-9-octadecenoyl-coa + malonyl-coa -> co2 + CoA + (11Z)-3-oxoicosa-11-enoyl-CoA in the endoplasmic reticulum. fatty-acyl-CoA elongase (n-C20:1CoA), encoded by Elovl5 or LOC100763438.
- H+ + NADPH + (11Z)-3-oxoicosa-11-enoyl-CoA <-> NADP+ + 3(s)-hydroxy-11-cis-eicosenoyl-coa in the endoplasmic reticulum. Hydroxysteroid 17-Beta Dehydrogenase 2 (n-C20:1CoA), no gene assigned.
- 3(s)-hydroxy-11-cis-eicosenoyl-coa <-> h2o + trans,cis-2,11-eicosadienoyl-coa in the endoplasmic reticulum. Hydroxy-Acyl-CoA Dehydrogenase (n-C20:1CoA), encoded by Ehhadh.
- H+ + NADPH + trans,cis-2,11-eicosadienoyl-coa <-> NADP+ + 11-cis-eicosenoyl-coa in the endoplasmic reticulum. RE3229, encoded by Tecr.
- CoA + 11-cis-eicosenoate + atp c10h12n5o13p3 <-> amp c10h12n5o7p + 11-cis-eicosenoyl-coa + diphosphate in the endoplasmic reticulum. Long-Chain-Fatty-Acid Coenzyme A Ligase, encoded by Acsl4 or Acsbg1 or Acsl3 or Acsbg2 or Slc27a2 or Acsl1 or Acsl6 or Acsl5.
- H+ + 11-cis-eicosenoyl-coa + malonyl-coa -> co2 + CoA + 3-oxo-13cis-docosenoyl-coa in the endoplasmic reticulum. RE3225, encoded by Elovl1 or Elovl2 or Elovl3 or Elovl4 or Elovl5 or LOC100763438 or Elovl7.
- H+ + NADPH + 3-oxo-13cis-docosenoyl-coa <-> NADP+ + 3(s)-hydroxy-13cis-docosenoyl-coa in the endoplasmic reticulum. RE3230, no gene assigned.
- 3(s)-hydroxy-13cis-docosenoyl-coa <-> h2o + trans,cis-2,13-docosadienoyl-coa in the endoplasmic reticulum. Hydroxy-Acyl-CoA Dehydrogenase (n-C22:1CoA), encoded by Ehhadh.
- H+ + NADPH + trans,cis-2,13-docosadienoyl-coa <-> NADP+ + Docosenoyl-CoA in the endoplasmic reticulum. RE3232, encoded by Tecr.
- H+ + Docosenoyl-CoA + malonyl-coa -> co2 + CoA + 3-oxo-docosa-7,10,13,16-all-cis-tetraenoyl-coa in the endoplasmic reticulum. fatty-acyl-CoA elongase (n-C24:1CoA), encoded by Elovl1.
- H+ + NADPH + 3-oxo-docosa-7,10,13,16-all-cis-tetraenoyl-coa <-> NADP+ + (3R,15Z)-3-hydroxytetracosenoyl-CoA(4-) in the endoplasmic reticulum. Hydroxysteroid 17-Beta Dehydrogenase 2 (n-C24:1CoA), encoded by Hsd17b12.
- (3R,15Z)-3-hydroxytetracosenoyl-CoA(4-) <-> h2o + trans,cis-2,15-tetracosadienoyl-coa in the endoplasmic reticulum. Hydroxy-Acyl-CoA Dehydrogenase (n-C24:1CoA), encoded by Hacd3 or Hacd2 or Hacd1 or Hacd4.
- 3(s)-hydroxy-cis-15-tetracosaenoyl-coa <-> h2o + trans,cis-2,15-tetracosadienoyl-coa in the endoplasmic reticulum. RE3235, encoded by Ehhadh.
- H+ + NADPH + trans,cis-2,15-tetracosadienoyl-coa <-> NADP+ + nervonyl coenzyme a in the endoplasmic reticulum. RE3236, encoded by Tecr.
- CoA + nervonic acid + atp c10h12n5o13p3 <-> amp c10h12n5o7p + nervonyl coenzyme a + diphosphate in the endoplasmic reticulum. Long-Chain-Fatty-Acid Coenzyme A Ligase, encoded by Acsl4 or Acsbg1 or Acsl3 or Acsbg2 or Slc27a2 or Acsl1 or Acsl6 or Acsl5.
- CoA + 13-docosenoate + atp c10h12n5o13p3 <-> amp c10h12n5o7p + Docosenoyl-CoA + diphosphate in the endoplasmic reticulum. Long-Chain-Fatty-Acid Coenzyme A Ligase, encoded by Acsl4 or Acsbg1 or Acsl3 or Acsbg2 or Slc27a2 or Acsl1 or Acsl6 or Acsl5.
- H+ + Docosenoyl-CoA + malonyl-coa -> co2 + CoA + 3-oxo-cis-15-tetracosaenoyl-coa in the endoplasmic reticulum. RE3226, encoded by Elovl1 or Elovl2 or Elovl3 or Elovl4 or Elovl5 or LOC100763438 or Elovl7.
- H+ + NADPH + 3-oxo-cis-15-tetracosaenoyl-coa <-> NADP+ + 3(s)-hydroxy-cis-15-tetracosaenoyl-coa in the endoplasmic reticulum. RE3234, no gene assigned.
- 3(s)-hydroxy-cis-15-tetracosaenoyl-coa <-> h2o + 2e,7z,10z,13z,16z-docosapentaenoyl-coa in the endoplasmic reticulum. Hydroxy-Acyl-CoA Dehydrogenase (n-C22:4CoA), encoded by Hacd3 or Hacd2 or Hacd1 or Hacd4.
- 3(s)-hydroxy-docosa-7,10,13,16-all-cis-tetraenoyl-coa <-> h2o + 2e,7z,10z,13z,16z-docosapentaenoyl-coa in the endoplasmic reticulum. RE3153R, encoded by Ehhadh.
- H+ + NADPH + 2e,7z,10z,13z,16z-docosapentaenoyl-coa <-> NADP+ + adrenyl coenzyme a in the endoplasmic reticulum. Trans-2,3-Enoyl-CoA Reductase (n-C22:4CoA), encoded by Tecr or Tecrl.
- H+ + adrenyl coenzyme a + malonyl-coa -> co2 + CoA + 3-oxo-tetracosa-9,12,15,18-all-cis-tetraenoyl-coa in the endoplasmic reticulum. fatty-acyl-CoA elongase (n-C24:4CoA), encoded by Elovl1 or Elovl7 or Elovl5 or Elovl4 or Elovl3 or Elovl2 or LOC100763438.
- H+ + NADPH + 3-oxo-tetracosa-9,12,15,18-all-cis-tetraenoyl-coa <-> NADP+ + 3(s)-hydroxy-tetracosa-12,15,18,21-all-cis-tetraenoyl-coa in the endoplasmic reticulum. Hydroxysteroid 17-Beta Dehydrogenase 2 (n-C24:4CoA), no gene assigned.
- 3(s)-hydroxy-tetracosa-12,15,18,21-all-cis-tetraenoyl-coa <-> h2o + 2-trans-9,12,15,18-all-cis-tetracosapentaenoyl-coa in the endoplasmic reticulum. Hydroxy-Acyl-CoA Dehydrogenase (n-C24:4CoA), encoded by Ehhadh.
- H+ + NADPH + 2-trans-9,12,15,18-all-cis-tetracosapentaenoyl-coa <-> NADP+ + tetracosatetraenoyl coenzyme a in the endoplasmic reticulum. Trans-2,3-Enoyl-CoA Reductase (n-C24:4CoA), encoded by Tecr or Tecrl.
- o2 + 2 H+ + tetracosatetraenoyl coenzyme a + 2 ferrocytochrome b5 -> 2 h2o + tetracosapentaenoyl coenzyme a, n-6 + 2 ferricytochrome b5 in the endoplasmic reticulum. fatty acyl-CoA desaturase (n-C24:4CoA -> n-C24:5CoA), encoded by Fads2 or Fads3.
- CoA + 6z,9z,12z,15z,18z-tetracosapentaenoic acid + atp c10h12n5o13p3 <-> amp c10h12n5o7p + tetracosapentaenoyl coenzyme a, n-6 + diphosphate in the endoplasmic reticulum. Long-Chain-Fatty-Acid- Coenzyme A Ligase, encoded by Slc27a2 or Acsl4 or Acsl3 or Acsl1 or Acsl5 or Acsl6.
- CoA + 9z,12z,15z,18z-tetracosatetraenoic acid + atp c10h12n5o13p3 <-> amp c10h12n5o7p + tetracosatetraenoyl coenzyme a + diphosphate in the endoplasmic reticulum. Long-Chain-Fatty-Acid Coenzyme A Ligase, encoded by Acsl4 or Acsbg1 or Acsl3 or Acsbg2 or Slc27a2 or Acsl1 or Acsl6 or Acsl5.
- H+ + NADPH + 3-oxo-tetracosa-12,15,18,21-all-cis-tetraenoyl-coa <-> NADP+ + 3(s)-hydroxy-tetracosa-12,15,18,21-all-cis-tetraenoyl-coa in the endoplasmic reticulum. RE3175R, encoded by Tecr.
- 3(s)-hydroxy-tetracosa-12,15,18,21-all-cis-tetraenoyl-coa <-> h2o + trans,cis,cis,cis,cis-2,12,15,18,21-tetracosapentaenoyl-coa in the endoplasmic reticulum. RE3176, encoded by Ehhadh.
- H+ + NADPH + trans,cis,cis,cis,cis-2,12,15,18,21-tetracosapentaenoyl-coa <-> NADP+ + all-cis-12,15,18,21-tetracosatetraenoyl-coa in the endoplasmic reticulum. RE3173, encoded by Tecr.
- CoA + adrenic acid + atp c10h12n5o13p3 <-> amp c10h12n5o7p + adrenyl coenzyme a + diphosphate in the endoplasmic reticulum. Long-Chain-Fatty-Acid Coenzyme A Ligase, encoded by Acsl4 or Acsbg1 or Acsl3 or Acsbg2 or Slc27a2 or Acsl1 or Acsl6 or Acsl5.
- H+ + NADPH + trans,cis-2,11-eicosadienoyl-coa <-> NADP+ + cis-13-eicosenoyl-coa in the endoplasmic reticulum. Trans-2,3-Enoyl-CoA Reductase (n-C20:1CoA), encoded by Tecr or Tecrl.
- H+ + malonyl-coa + cis-13-eicosenoyl-coa -> co2 + CoA + 3-oxo-13cis-docosenoyl-coa in the endoplasmic reticulum. fatty-acyl-CoA elongase (n-C22:1CoA), encoded by Elovl1 or Elovl7 or Elovl5 or Elovl4 or Elovl3 or Elovl2 or LOC100763438.
- H+ + stearoyl-coa (n-c18:0coa) + malonyl-coa -> co2 + CoA + 3-oxoicosanoyl-coa in the endoplasmic reticulum. fatty-acyl-CoA elongase (n-C20:0CoA), encoded by Elovl7 or Elovl3.
- H+ + NADPH + 3-oxoicosanoyl-coa <-> NADP+ + 3-hydroxyeicosanoyl-coa (4-) in the endoplasmic reticulum. Hydroxysteroid 17-Beta Dehydrogenase 2 (n-C20:0CoA), encoded by Hsd17b12.
- 3-hydroxyeicosanoyl-coa (4-) <-> h2o + trans-2-icosenoyl-CoA(4-) in the endoplasmic reticulum. Hydroxy-Acyl-CoA Dehydrogenase (n-C20:0CoA), encoded by Hacd3 or Hacd2 or Hacd1 or Hacd4.
- H+ + NADPH + trans-2-icosenoyl-CoA(4-) <-> NADP+ + arachidyl coenzyme a in the endoplasmic reticulum. Trans-2,3-Enoyl-CoA Reductase (n-C20:0CoA), encoded by Tecr or Tecrl.
- H+ + arachidyl coenzyme a + malonyl-coa -> co2 + CoA + 3-oxodocosanoyl-coa(4-) in the endoplasmic reticulum. fatty-acyl-CoA elongase (n-C22:0CoA), encoded by Elovl1 or Elovl7 or Elovl3.
- H+ + NADPH + 3-oxodocosanoyl-coa(4-) <-> NADP+ + 3-hydroxydocosanoyl-coa (4-) in the endoplasmic reticulum. Hydroxysteroid 17-Beta Dehydrogenase 2 (n-C22:0CoA), encoded by Hsd17b12.
- 3-hydroxydocosanoyl-coa (4-) <-> h2o + (2e)-docosenoyl coenzyme a in the endoplasmic reticulum. Hydroxy-Acyl-CoA Dehydrogenase (n-C22:0CoA), encoded by Hacd2 or Hacd1.
- H+ + NADPH + (2e)-docosenoyl coenzyme a <-> NADP+ + docosanoyl coenzyme a in the endoplasmic reticulum. Trans-2,3-Enoyl-CoA Reductase (n-C22:0CoA), encoded by Tecr or Tecrl.
- H+ + docosanoyl coenzyme a + malonyl-coa -> co2 + CoA + 3-oxotetracosanoyl-coa in the endoplasmic reticulum. fatty-acyl-CoA elongase (n-C24:0CoA), encoded by Elovl1 or Elovl7 or Elovl3.
- H+ + NADPH + 3-oxotetracosanoyl-coa <-> NADP+ + 3-hydroxytetracosanoyl-coa in the endoplasmic reticulum. Hydroxysteroid 17-Beta Dehydrogenase 2 (n-C24:0CoA), encoded by Hsd17b12.
- 3-hydroxytetracosanoyl-coa <-> h2o + (2e)-tetracosenoyl-coa in the endoplasmic reticulum. Hydroxy-Acyl-CoA Dehydrogenase (n-C24:0CoA), encoded by Hacd2 or Hacd1.
- H+ + NADPH + (2e)-tetracosenoyl-coa <-> NADP+ + Lignoceroyl coenzyme A in the endoplasmic reticulum. Trans-2,3-Enoyl-CoA Reductase (n-C24:0CoA), encoded by Tecr or Tecrl.
- H+ + Lignoceroyl coenzyme A + malonyl-coa -> co2 + CoA + 3 oxohexacosyl coa in the endoplasmic reticulum. fatty-acyl-CoA elongase (n-C26:0CoA), encoded by Elovl1.
- H+ + NADPH + 3 oxohexacosyl coa <-> NADP+ + 3-hydroxyhexacosanoyl coa in the endoplasmic reticulum. Hydroxysteroid 17-Beta Dehydrogenase 2 (n-C26:0CoA), encoded by Hsd17b12.
- 3-hydroxyhexacosanoyl coa <-> h2o + trans-2,3-dehydrohexacosanoyl-coa in the endoplasmic reticulum. Hydroxy-Acyl-CoA Dehydrogenase (n-C26:0CoA), encoded by Hacd2 or Hacd1.
- 5 H+ + NADPH + trans-2,3-dehydrohexacosanoyl-coa <-> NADP+ + hexacosanoyl coa n c260coa c47h82n7o17p3s in the endoplasmic reticulum. Trans-2,3-Enoyl-CoA Reductase (n-C26:0CoA), encoded by Tecr or Tecrl.
- CoA + Hexacosanoic acid + atp c10h12n5o13p3 <-> amp c10h12n5o7p + hexacosanoyl coa n c260coa c47h82n7o17p3s + diphosphate in the endoplasmic reticulum. Long-Chain-Fatty-Acid Coenzyme A Ligase, encoded by Acsl4 or Acsbg1 or Acsl3 or Acsbg2 or Slc27a2 or Acsl1 or Acsl6 or Acsl5.
- CoA + lignocerate + atp c10h12n5o13p3 <-> amp c10h12n5o7p + Lignoceroyl coenzyme A + diphosphate in the endoplasmic reticulum. Long-Chain-Fatty-Acid Coenzyme A Ligase, encoded by Acsl4 or Acsbg1 or Acsl3 or Acsbg2 or Slc27a2 or Acsl1 or Acsl6 or Acsl5.
- CoA + docosanoic acid + atp c10h12n5o13p3 <-> amp c10h12n5o7p + docosanoyl coenzyme a + diphosphate in the endoplasmic reticulum. Long-Chain-Fatty-Acid Coenzyme A Ligase, encoded by Acsl4 or Acsbg1 or Acsl3 or Acsbg2 or Slc27a2 or Acsl1 or Acsl6 or Acsl5.
- CoA + arachidic acid + atp c10h12n5o13p3 <-> amp c10h12n5o7p + arachidyl coenzyme a + diphosphate in the endoplasmic reticulum. Long-Chain-Fatty-Acid Coenzyme A Ligase, encoded by Acsl4 or Acsbg1 or Acsl3 or Acsbg2 or Slc27a2 or Acsl1 or Acsl6 or Acsl5.
- H+ + NADPH + trans-octadec-2-enoyl-coa <-> NADP+ + stearoyl-coa (n-c18:0coa) in the endoplasmic reticulum. Trans-2,3-Enoyl-CoA Reductase (n-C18:0CoA), encoded by Tecr or Tecrl.
- CoA + elaidic acid + atp c10h12n5o13p3 <-> amp c10h12n5o7p + 9e-octadecenoic acid + diphosphate in the endoplasmic reticulum. Long-Chain-Fatty-Acid Coenzyme A Ligase, encoded by Acsl4 or Acsbg1 or Acsl3 or Acsbg2 or Slc27a2 or Acsl1 or Acsl6 or Acsl5.
- CoA + 13z-octadecenoic acid + atp c10h12n5o13p3 <-> amp c10h12n5o7p + 13z-octadecenoyl coenzyme a + diphosphate in the endoplasmic reticulum. Long-Chain-Fatty-Acid Coenzyme A Ligase, encoded by Acsl4 or Acsbg1 or Acsl3 or Acsbg2 or Slc27a2 or Acsl1 or Acsl6 or Acsl5.
- CoA + vaccenic acid + atp c10h12n5o13p3 <-> amp c10h12n5o7p + cis-vaccenoyl CoA + diphosphate in the endoplasmic reticulum. Long-Chain-Fatty-Acid Coenzyme A Ligase, encoded by Acsl4 or Acsbg1 or Acsl3 or Acsbg2 or Slc27a2 or Acsl1 or Acsl6 or Acsl5.
- H+ + NADPH + (2E,9Z)-octadecadienoyl-CoA(4-) <-> NADP+ + cis-vaccenoyl CoA in the endoplasmic reticulum. Trans-2,3-Enoyl-CoA Reductase (n-C18:1CoA), encoded by Tecr or Tecrl.
- CoA + linoelaidic acid (all trans c18:2) + atp c10h12n5o13p3 <-> amp c10h12n5o7p + 6Z,9Z-octadecadienoyl-CoA + diphosphate in the endoplasmic reticulum. Long-Chain-Fatty-Acid Coenzyme A Ligase, encoded by Acsl4 or Acsbg1 or Acsl3 or Acsbg2 or Slc27a2 or Acsl1 or Acsl6 or Acsl5.
- CoA + nonadecanoic acid + atp c10h12n5o13p3 <-> amp c10h12n5o7p + nonadecanoyl coenzyme a + diphosphate in the endoplasmic reticulum. Long-Chain-Fatty-Acid Coenzyme A Ligase, encoded by Acsl4 or Acsbg1 or Acsl3 or Acsbg2 or Slc27a2 or Acsl1 or Acsl6 or Acsl5.
- CoA + 13z-eicosenoic acid + atp c10h12n5o13p3 <-> amp c10h12n5o7p + 13z-eicosenoyl coenzyme a + diphosphate in the endoplasmic reticulum. Long-Chain-Fatty-Acid Coenzyme A Ligase, encoded by Acsl4 or Acsbg1 or Acsl3 or Acsbg2 or Slc27a2 or Acsl1 or Acsl6 or Acsl5.
- CoA + 9z-eicosenoic acid + atp c10h12n5o13p3 <-> amp c10h12n5o7p + 9z-eicosenoyl coenzyme a + diphosphate in the endoplasmic reticulum. Long-Chain-Fatty-Acid Coenzyme A Ligase, encoded by Acsl4 or Acsbg1 or Acsl3 or Acsbg2 or Slc27a2 or Acsl1 or Acsl6 or Acsl5.
- CoA + 8z,11z-eicosadienoic acid + atp c10h12n5o13p3 <-> amp c10h12n5o7p + 8z,11z-eicosadienoyl coenzyme a + diphosphate in the endoplasmic reticulum. Long-Chain-Fatty-Acid Coenzyme A Ligase, encoded by Acsl4 or Acsbg1 or Acsl3 or Acsbg2 or Slc27a2 or Acsl1 or Acsl6 or Acsl5.
- CoA + 5z,8z,11z-eicosatrienoic acid + atp c10h12n5o13p3 <-> H+ + amp c10h12n5o7p + 5z,8z,11z-eicosatrienoyl coenzyme a + diphosphate in the endoplasmic reticulum. Long-Chain-Fatty-Acid Coenzyme A Ligase, encoded by Acsl4 or Acsbg1 or Acsl3 or Acsbg2 or Slc27a2 or Acsl1 or Acsl6 or Acsl5.
- CoA + heneicosanoic acid + atp c10h12n5o13p3 <-> amp c10h12n5o7p + heneicosanoyl coenzyme a + diphosphate in the endoplasmic reticulum. Long-Chain-Fatty-Acid Coenzyme A Ligase, encoded by Acsl4 or Acsbg1 or Acsl3 or Acsbg2 or Slc27a2 or Acsl1 or Acsl6 or Acsl5.
- CoA + 11z-docosenoic acid + atp c10h12n5o13p3 <-> amp c10h12n5o7p + 11z-docosenoyl coenzyme a + diphosphate in the endoplasmic reticulum. Long-Chain-Fatty-Acid Coenzyme A Ligase, encoded by Acsl4 or Acsbg1 or Acsl3 or Acsbg2 or Slc27a2 or Acsl1 or Acsl6 or Acsl5.
- CoA + tricosanoic acid + atp c10h12n5o13p3 <-> amp c10h12n5o7p + tricosanoyl coenzyme a + diphosphate in the endoplasmic reticulum. Long-Chain-Fatty-Acid Coenzyme A Ligase, encoded by Acsl4 or Acsbg1 or Acsl3 or Acsbg2 or Slc27a2 or Acsl1 or Acsl6 or Acsl5.
- CoA + 17z-hexacosenoic acid + atp c10h12n5o13p3 <-> amp c10h12n5o7p + 17z-hexacosenoyl coenzyme a + diphosphate in the endoplasmic reticulum. Long-Chain-Fatty-Acid Coenzyme A Ligase, encoded by Acsl4 or Acsbg1 or Acsl3 or Acsbg2 or Slc27a2 or Acsl1 or Acsl6 or Acsl5.
- CoA + stearidonic acid c18:4, n-3 + atp c10h12n5o13p3 <-> amp c10h12n5o7p + stearidonyl coenzyme a + diphosphate in the endoplasmic reticulum. Long-Chain-Fatty-Acid Coenzyme A Ligase, encoded by Acsl4 or Acsbg1 or Acsl3 or Acsbg2 or Slc27a2 or Acsl1 or Acsl6 or Acsl5.
- H+ + stearidonyl coenzyme a + malonyl-coa -> co2 + CoA + 3-oxo-eicosa-8,11,14,17-all-cis-tetraenoyl-coa in the endoplasmic reticulum. fatty-acyl-CoA elongase (n-C20:4CoA), encoded by Elovl5.
- H+ + NADPH + 3-oxo-eicosa-8,11,14,17-all-cis-tetraenoyl-coa <-> NADP+ + 3(s)-hydroxy-all-cis-8,11,14,17-eicosatetraenoyl-coa in the endoplasmic reticulum. Hydroxysteroid 17-Beta Dehydrogenase 2 (n-C20:4CoA), encoded by Hsd17b12.
- 3(s)-hydroxy-all-cis-8,11,14,17-eicosatetraenoyl-coa <-> h2o + eicosa-2e,8z,11z,14z,17z-pentaenoyl-coa in the endoplasmic reticulum. Hydroxy-Acyl-CoA Dehydrogenase (n-C20:4CoA), encoded by Hacd3 or Hacd2 or Hacd1 or Hacd4.
- H+ + NADPH + eicosa-2e,8z,11z,14z,17z-pentaenoyl-coa <-> NADP+ + eicosatetranoyl coenzyme a in the endoplasmic reticulum. RE3106R, encoded by Tecr.
- o2 + 2 H+ + eicosatetranoyl coenzyme a + 2 ferrocytochrome b5 -> 2 h2o + timnodonyl coenzyme a + 2 ferricytochrome b5 in the endoplasmic reticulum. fatty acyl-CoA desaturase (n-C20:4CoA -> n-C20:5CoA), encoded by LOC100773095.
- H+ + timnodonyl coenzyme a + malonyl-coa -> co2 + CoA + 3-oxo-docosa-7,10,13,16,19-all-cis-pentaenoyl-coa in the endoplasmic reticulum. fatty-acyl-CoA elongase (n-C22:5CoA), encoded by Elovl5 or Elovl2.
- H+ + NADPH + 3-oxo-docosa-7,10,13,16,19-all-cis-pentaenoyl-coa <-> NADP+ + 3(s)-hydroxy-docosa-7,10,13,16,19-all-cis-pentaenoyl-coa in the endoplasmic reticulum. Hydroxysteroid 17-Beta Dehydrogenase 2 (n-C22:5CoA), encoded by Hsd17b12.
- 3(s)-hydroxy-docosa-7,10,13,16,19-all-cis-pentaenoyl-coa <-> h2o + 2-trans-7,10,13,16,19-all-cis-docosahexaenoyl-coa in the endoplasmic reticulum. Hydroxy-Acyl-CoA Dehydrogenase (n-C22:5CoA), encoded by Hacd3 or Hacd2 or Hacd1 or Hacd4.
- H+ + NADPH + 2-trans-7,10,13,16,19-all-cis-docosahexaenoyl-coa <-> NADP+ + clupanodonyl coa in the endoplasmic reticulum. RE3119R, encoded by Tecr.
- H+ + clupanodonyl coa + malonyl-coa -> co2 + CoA + 3-oxo-(9z,12z,15z,18z,21z)-tetracosapentaenoyl-coa in the endoplasmic reticulum. fatty-acyl-CoA elongase (n-C24:5CoA), encoded by Elovl2.
- H+ + NADPH + 3-oxo-(9z,12z,15z,18z,21z)-tetracosapentaenoyl-coa <-> NADP+ + 3r-hydroxy-(9z,12z,15z,18z,21z)-tetracosapentaenoyl-coa in the endoplasmic reticulum. Hydroxysteroid 17-Beta Dehydrogenase 2 (n-C24:5CoA), encoded by Hsd17b12.
- 3r-hydroxy-(9z,12z,15z,18z,21z)-tetracosapentaenoyl-coa <-> h2o + (2e,9z,12z,15z,18z,21z)-tetracosahexaenoyl-coa in the endoplasmic reticulum. Hydroxy-Acyl-CoA Dehydrogenase (n-C24:5CoA), encoded by Hacd3 or Hacd2 or Hacd1 or Hacd4.
- H+ + NADPH + (2e,9z,12z,15z,18z,21z)-tetracosahexaenoyl-coa <-> NADP+ + tetracosapentaenoyl coenzyme a, n-3 in the endoplasmic reticulum. Trans-2,3-Enoyl-CoA Reductase (n-C24:5CoA), encoded by Tecr or Tecrl.
- o2 + 2 H+ + tetracosapentaenoyl coenzyme a, n-3 + 2 ferrocytochrome b5 -> 2 h2o + tetracosahexaenoyl coenzyme a + 2 ferricytochrome b5 in the endoplasmic reticulum. fatty acyl-CoA desaturase (n-C24:5CoA -> n-C24:6CoA), encoded by Fads2 or Fads3.
- CoA + 6z,9z,12z,15z,18z,21z-tetracosahexaenoic acid + atp c10h12n5o13p3 <-> amp c10h12n5o7p + tetracosahexaenoyl coenzyme a + diphosphate in the endoplasmic reticulum. Long-Chain-Fatty-Acid- Coenzyme A Ligase, encoded by Slc27a2 or Acsl4 or Acsl3 or Acsl1 or Acsl5 or Acsl6.
- CoA + 9z,12z,15z,18z,21z-tetracosapentaenoic acid + atp c10h12n5o13p3 <-> amp c10h12n5o7p + tetracosapentaenoyl coenzyme a, n-3 + diphosphate in the endoplasmic reticulum. Long-Chain-Fatty-Acid Coenzyme A Ligase, encoded by Acsl4 or Acsbg1 or Acsl3 or Acsbg2 or Slc27a2 or Acsl1 or Acsl6 or Acsl5.
- CoA + docosapentaenoic acid + atp c10h12n5o13p3 <-> amp c10h12n5o7p + clupanodonyl coa + diphosphate in the endoplasmic reticulum. Long-Chain-Fatty-Acid Coenzyme A Ligase, encoded by Acsl4 or Acsbg1 or Acsl3 or Acsbg2 or Slc27a2 or Acsl1 or Acsl6 or Acsl5.
- CoA + 5,8,11,14,17-eicosapentenoic acid + atp c10h12n5o13p3 <-> amp c10h12n5o7p + timnodonyl coenzyme a + diphosphate in the endoplasmic reticulum. Long-Chain-Fatty-Acid- Coenzyme A Ligase, encoded by Acsl3.
- CoA + omega-3-arachidonic acid + atp c10h12n5o13p3 <-> amp c10h12n5o7p + eicosatetranoyl coenzyme a + diphosphate in the endoplasmic reticulum. Long-Chain-Fatty-Acid Coenzyme A Ligase, encoded by Acsl4 or Acsbg1 or Acsl3 or Acsbg2 or Slc27a2 or Acsl1 or Acsl6 or Acsl5.
- H+ + eicosatetranoyl coenzyme a + malonyl-coa -> co2 + CoA + 3-oxo-docosa-10,13,16,19-all-cis-tetraenoyl coenzyme a in the endoplasmic reticulum. RE3170R, encoded by Elovl1 or Elovl2 or Elovl3 or Elovl4 or Elovl5 or LOC100763438 or Elovl7.
- H+ + NADPH + 3-oxo-docosa-10,13,16,19-all-cis-tetraenoyl coenzyme a <-> NADP+ + 3(s)-hydroxy-docosa-10,13,16,19-all-cis-tetraenoyl coenzyme a in the endoplasmic reticulum. RE3171R, encoded by Tecr.
- 3(s)-hydroxy-docosa-10,13,16,19-all-cis-tetraenoyl coenzyme a <-> h2o + trans,cis,cis,cis,cis-2,10,13,16,19-docosapentaenoyl coenzyme a in the endoplasmic reticulum. RE3172R, encoded by Ehhadh.
- H+ + NADPH + trans,cis,cis,cis,cis-2,10,13,16,19-docosapentaenoyl coenzyme a <-> NADP+ + 10z,13z,16z,19z-docosatetraenoyl coenzyme a in the endoplasmic reticulum. RE3169R, encoded by Tecr.
- H+ + 10z,13z,16z,19z-docosatetraenoyl coenzyme a + malonyl-coa -> co2 + CoA + 3-oxo-tetracosa-12,15,18,21-all-cis-tetraenoyl-coa in the endoplasmic reticulum. RE3174R, encoded by Elovl1 or Elovl2 or Elovl3 or Elovl4 or Elovl5 or LOC100763438 or Elovl7.
- CoA + cervonic acid, c22:6 n-3 + atp c10h12n5o13p3 <-> amp c10h12n5o7p + cervonyl coenzyme a + diphosphate in the endoplasmic reticulum. Long-Chain-Fatty-Acid Coenzyme A Ligase, encoded by Acsl4 or Acsbg1 or Acsl3 or Acsbg2 or Slc27a2 or Acsl1 or Acsl6 or Acsl5.
- CoA + 11z,14z,17z-eicosatrienoic acid + atp c10h12n5o13p3 <-> amp c10h12n5o7p + 11z,14z,17z-eicosatrienoyl coenzyme a + diphosphate in the endoplasmic reticulum. Long-Chain-Fatty-Acid Coenzyme A Ligase, encoded by Acsl4 or Acsbg1 or Acsl3 or Acsbg2 or Slc27a2 or Acsl1 or Acsl6 or Acsl5.
- CoA + 13z,16z,19z-docosatrienoic acid + atp c10h12n5o13p3 <-> amp c10h12n5o7p + 13z,16z,19z-docosatrienoyl coenzyme a + diphosphate in the endoplasmic reticulum. Long-Chain-Fatty-Acid Coenzyme A Ligase, encoded by Acsl4 or Acsbg1 or Acsl3 or Acsbg2 or Slc27a2 or Acsl1 or Acsl6 or Acsl5.
- CoA + dihomo-gamma-linolenic acid (n-6) + atp c10h12n5o13p3 <-> amp c10h12n5o7p + dihomo-gamma-linolenyl coenzyme a + diphosphate in the endoplasmic reticulum. Long-Chain-Fatty-Acid Coenzyme A Ligase, encoded by Acsl4 or Acsbg1 or Acsl3 or Acsbg2 or Slc27a2 or Acsl1 or Acsl6 or Acsl5.
- o2 + 2 H+ + dihomo-gamma-linolenyl coenzyme a + 2 ferrocytochrome b5 -> 2 h2o + c20:4-coa + 2 ferricytochrome b5 in the endoplasmic reticulum. fatty acyl-CoA desaturase (n-C20:3CoA -> n-C20:4CoA), encoded by LOC100773095.
- H+ + c20:4-coa + malonyl-coa -> co2 + CoA + 3-oxo-cis-15-tetracosaenoyl-coa in the endoplasmic reticulum. fatty-acyl-CoA elongase (n-C22:4CoA), encoded by Elovl5 or Elovl2.
- H+ + c20:4-coa + malonyl-coa -> co2 + CoA + (7Z,10Z,13Z,16Z)-3-oxodocosatetraenoyl-CoA(4-) in the endoplasmic reticulum. RE3151R, encoded by Elovl1 or Elovl2 or Elovl3 or Elovl4 or Elovl5 or LOC100763438 or Elovl7.
- H+ + NADPH + (7Z,10Z,13Z,16Z)-3-oxodocosatetraenoyl-CoA(4-) <-> NADP+ + 3(s)-hydroxy-docosa-7,10,13,16-all-cis-tetraenoyl-coa in the endoplasmic reticulum. RE3152R, encoded by Tecr.
- c20:4-coa + l-carnitine <-> CoA + c20:4 carnitine in the endoplasmic reticulum. arachidonoyl-CoA:L-carnitine O-arachidonoyltransferase, encoded by Cpt1a and Cpt2.
- H+ + NADPH + (2E,8Z,11Z,14Z)-icosatetraenoyl-CoA(4-) <-> NADP+ + dihomo-gamma-linolenyl coenzyme a in the endoplasmic reticulum. RE3104, encoded by Tecr.
- H+ + dihomo-gamma-linolenyl coenzyme a + malonyl-coa -> co2 + CoA + 3-oxo-docosa-cis,cis,cis-10,13,16-trienoyl coenzyme a in the endoplasmic reticulum. RE3165R, encoded by Elovl1 or Elovl2 or Elovl3 or Elovl4 or Elovl5 or LOC100763438 or Elovl7.
- H+ + NADPH + 3-oxo-docosa-cis,cis,cis-10,13,16-trienoyl coenzyme a <-> NADP+ + 3(s)-hydroxy-10,13,16-all-cis-docosatrienoyl coenzyme a in the endoplasmic reticulum. RE3166R, encoded by Tecr.
- 3(s)-hydroxy-10,13,16-all-cis-docosatrienoyl coenzyme a <-> h2o + trans,cis,cis,cis-2,10,13,16-docosatetraenoyl coenzyme a in the endoplasmic reticulum. RE3167R, encoded by Ehhadh.
- H+ + NADPH + trans,cis,cis,cis-2,10,13,16-docosatetraenoyl coenzyme a <-> NADP+ + 10z,13z,16z-docosatrienoyl coenzyme a in the endoplasmic reticulum. RE3168R, encoded by Tecr.
- CoA + (4z,7z,10z,13z,16z)-docosa-4,7,10,13,16-pentaenoic acid + atp c10h12n5o13p3 <-> amp c10h12n5o7p + docosa-4,7,10,13,16-pentaenoyl coenzyme a + diphosphate in the endoplasmic reticulum. Long-Chain-Fatty-Acid Coenzyme A Ligase, encoded by Acsl4 or Acsbg1 or Acsl3 or Acsbg2 or Slc27a2 or Acsl1 or Acsl6 or Acsl5.
- CoA + 11z,14z-eicosadienoic acid + atp c10h12n5o13p3 <-> amp c10h12n5o7p + (11z,14z)-icosadienoyl coenzyme a + diphosphate in the endoplasmic reticulum. Long-Chain-Fatty-Acid Coenzyme A Ligase, encoded by Acsl4 or Acsbg1 or Acsl3 or Acsbg2 or Slc27a2 or Acsl1 or Acsl6 or Acsl5.
- H+ + NADPH + trans,cis,cis-2,11,14-eicosatrienoyl coenzyme a <-> NADP+ + (11z,14z)-icosadienoyl coenzyme a in the endoplasmic reticulum. RE3164R, encoded by Tecr.
- CoA + 13z,16z-docosadienoic acid + atp c10h12n5o13p3 <-> amp c10h12n5o7p + 13z,16z-docosadienoyl coenzyme a + diphosphate in the endoplasmic reticulum. Long-Chain-Fatty-Acid Coenzyme A Ligase, encoded by Acsl4 or Acsbg1 or Acsl3 or Acsbg2 or Slc27a2 or Acsl1 or Acsl6 or Acsl5.
- o2 + hexacosanoyl coa n c260coa c47h82n7o17p3s -> hydrogen peroxide + (2e)-hexacosenoyl coenzyme a in the peroxisome. Acyl Coenzyme A Oxidase, encoded by Acox3 or Acox1.
- h2o + (2e)-hexacosenoyl coenzyme a -> 3-hydroxyhexacosanoyl coenzyme a in the peroxisome. Enoyl Coenzyme A Hydratase, encoded by Ehhadh.
- NAD+ + 3-hydroxyhexacosanoyl coenzyme a -> H+ + NADH + 3 oxohexacosyl coa c47h80n7o18p3s in the peroxisome. 3-Hydroxyacyl Coenzyme A Dehydrogenase, encoded by Ehhadh or Hsd17b4.
- CoA + 3 oxohexacosyl coa c47h80n7o18p3s -> acetyl-coa + Lignoceroyl coenzyme A in the peroxisome. acetyl-CoA acyltransferase (tetracosanoyl-CoA), peroxisomal, encoded by LOC100754813 or LOC100753943.
- FAD + docosanoyl coenzyme a -> FADH2 + (2e)-docosenoyl coenzyme a in the mitochondrion. Medium-Chain Acyl Coenzyme A Dehydrogenase, encoded by Acadvl or Acadl or Acadm or Acad9.
- h2o + (2e)-docosenoyl coenzyme a -> 3-hydroxydocosanoyl coenzyme a in the mitochondrion. Enoyl Coenzyme A Hydratase, encoded by Hadha or Echs1.
- NAD+ + 3-hydroxydocosanoyl coenzyme a -> H+ + NADH + 3-oxodocosanoyl coenzyme a in the mitochondrion. 3-Hydroxyacyl Coenzyme A Dehydrogenase, encoded by Hsd17b10 or Hadha or Hadh.
- CoA + 3-oxodocosanoyl coenzyme a -> acetyl-coa + arachidyl coenzyme a in the mitochondrion. Acetyl Coenzyme A C-Acyltransferase, encoded by Hadha or Hadhb or Acaa2.
- FAD + heneicosanoyl coenzyme a -> FADH2 + (2e)-heneicosenoyl coenzyme a in the mitochondrion. Medium-Chain Acyl Coenzyme A Dehydrogenase, encoded by Acadvl or Acadl or Acadm or Acad9.
- h2o + (2e)-heneicosenoyl coenzyme a -> 3-hydroxyheneicosanoyl coenzyme a in the mitochondrion. Enoyl Coenzyme A Hydratase, encoded by Hadha or Echs1.
- NAD+ + 3-hydroxyheneicosanoyl coenzyme a -> H+ + NADH + 3-oxoheneicosanoyl coenzyme a in the mitochondrion. 3-Hydroxyacyl Coenzyme A Dehydrogenase, encoded by Hsd17b10 or Hadha or Hadh.
- CoA + 3-oxoheneicosanoyl coenzyme a -> acetyl-coa + nonadecanoyl coenzyme a in the mitochondrion. Acetyl Coenzyme A C-Acyltransferase, encoded by Hadha or Hadhb or Acaa2.
- FAD + nonadecanoyl coenzyme a -> FADH2 + (2e)-nonadecenoyl coenzyme a in the mitochondrion. Medium-Chain Acyl Coenzyme A Dehydrogenase, encoded by Acadvl or Acadl or Acadm or Acad9.
- h2o + (2e)-nonadecenoyl coenzyme a -> 3-hydroxynonadecanoyl coenzyme a in the mitochondrion. Enoyl Coenzyme A Hydratase, encoded by Hadha or Echs1.
- NAD+ + 3-hydroxynonadecanoyl coenzyme a -> H+ + NADH + 3-oxononadecanoyl coenzyme a in the mitochondrion. 3-Hydroxyacyl Coenzyme A Dehydrogenase, encoded by Hsd17b10 or Hadha or Hadh.
- CoA + 3-oxononadecanoyl coenzyme a -> acetyl-coa + heptadecanoyl coa in the mitochondrion. Acetyl Coenzyme A C-Acyltransferase, encoded by Hadha or Hadhb or Acaa2.
- FAD + Docosenoyl-CoA -> FADH2 + trans,cis-2,13-docosadienoyl coenzyme a in the mitochondrion. Medium-Chain Acyl Coenzyme A Dehydrogenase, encoded by Acadvl or Acadl or Acadm or Acad9.
- h2o + trans,cis-2,13-docosadienoyl coenzyme a -> 3(s)-hydroxy-13cis-docosenoyl coenzyme a in the mitochondrion. Enoyl Coenzyme A Hydratase, encoded by Hadha or Echs1.
- NAD+ + 3(s)-hydroxy-13cis-docosenoyl coenzyme a -> H+ + NADH + 3-oxo-13cis-docosenoyl-coa in the mitochondrion. 3-Hydroxyacyl Coenzyme A Dehydrogenase, encoded by Hsd17b10 or Hadha or Hadh.
- CoA + 3-oxo-13cis-docosenoyl-coa -> acetyl-coa + 11z-eicosenoyl coenzyme a in the mitochondrion. Acetyl Coenzyme A C-Acyltransferase, encoded by Hadha or Hadhb or Acaa2.
- FAD + 11z-eicosenoyl coenzyme a -> FADH2 + trans,cis-2,11-eicosadienoyl coenzyme a in the mitochondrion. Medium-Chain Acyl Coenzyme A Dehydrogenase, encoded by Acadvl or Acadl or Acadm or Acad9.
- h2o + trans,cis-2,11-eicosadienoyl coenzyme a -> 3(s)-hydroxy-11-cis-eicosenoyl coenzyme a in the mitochondrion. Enoyl Coenzyme A Hydratase, encoded by Hadha or Echs1.
- NAD+ + 3(s)-hydroxy-11-cis-eicosenoyl coenzyme a -> H+ + NADH + (11Z)-3-oxoicosa-11-enoyl-CoA in the mitochondrion. 3-Hydroxyacyl Coenzyme A Dehydrogenase, encoded by Hsd17b10 or Hadha or Hadh.
- CoA + (11Z)-3-oxoicosa-11-enoyl-CoA -> acetyl-coa + octadecenoyl-coa (n-c18:1coa) in the mitochondrion. Acetyl Coenzyme A C-Acyltransferase, encoded by Hadha or Hadhb or Acaa2.
- FAD + 13z-eicosenoyl coenzyme a -> FADH2 + trans,cis-2,13-eicosadienoyl coenzyme a in the mitochondrion. Medium-Chain Acyl Coenzyme A Dehydrogenase, encoded by Acadvl or Acadl or Acadm or Acad9.
- h2o + trans,cis-2,13-eicosadienoyl coenzyme a -> 3(s)-hydroxy-13-cis-eicosenoyl coenzyme a in the mitochondrion. Enoyl Coenzyme A Hydratase, encoded by Hadha or Echs1.
- NAD+ + 3(s)-hydroxy-13-cis-eicosenoyl coenzyme a -> H+ + NADH + (13Z)-3-oxoicosenoyl-CoA(4-) in the mitochondrion. 3-Hydroxyacyl Coenzyme A Dehydrogenase, encoded by Hsd17b10 or Hadha or Hadh.
- CoA + (13Z)-3-oxoicosenoyl-CoA(4-) -> acetyl-coa + cis-vaccenoyl CoA in the mitochondrion. Acetyl Coenzyme A C-Acyltransferase, encoded by Hadha or Hadhb or Acaa2.
- o2 + 17z-hexacosenoyl coenzyme a -> hydrogen peroxide + trans,cis-2,17-hexacosadienoyl coenzyme a in the peroxisome. Acyl Coenzyme A Oxidase, encoded by Acox3 or Acox1.
- h2o + trans,cis-2,17-hexacosadienoyl coenzyme a -> 3(s)-hydroxy-hexacosenoyl coenzyme a in the peroxisome. Enoyl Coenzyme A Hydratase, encoded by Ehhadh.
- NAD+ + 3(s)-hydroxy-hexacosenoyl coenzyme a -> H+ + NADH + 3-oxo-hexacosenoyl coenzyme a in the peroxisome. 3-Hydroxyacyl Coenzyme A Dehydrogenase, encoded by Ehhadh or Hsd17b4.
- CoA + 3-oxo-hexacosenoyl coenzyme a -> acetyl-coa + nervonyl coenzyme a in the peroxisome. Acetyl Coenzyme A C-Acyltransferase, encoded by LOC100754813 or Myo5b.
- h2o + nervonyl coenzyme a -> H+ + CoA + nervonate; cis-15-tetracosenoate in the peroxisome. peroxisomal acyl-CoA thioesterase (C24:1), encoded by Them5 or LOC100773433.
- CoA + atp c10h12n5o13p3 + nervonate; cis-15-tetracosenoate -> diphosphate + amp c10h12n5o7p + nervonyl coenzyme a in the peroxisome. fatty-acid--CoA ligase (n-C24:1), encoded by Slc27a1 or Slc27a2 or Slc27a3 or Slc27a4 or Slc27a5 or Slc27a6.
- 3 h2o + 3 o2 + 3 CoA + 3 NAD+ + nervonyl coenzyme a -> 3 hydrogen peroxide + 3 H+ + 3 acetyl-coa + 3 NADH + octadecenoyl-coa (n-c18:1coa) in the peroxisome. Beta Oxidation of Long Chain Fatty Acid, encoded by (Hsd17b4 and LOC100754813 and Acox1) or (Acox1 and LOC100754813 and Ehhadh) or (Acox1 and Hsd17b4 and LOC100754813) or (LOC100754813 and Acox1 and Ehhadh).
- h2o + o2 + CoA + NAD+ + nervonyl coenzyme a -> hydrogen peroxide + H+ + acetyl-coa + NADH + c22:1 fatty acyl-coa in the peroxisome. Beta oxidation of long chain fatty acid, encoded by Acox1 and (Hsd17b4 or Ehhadh) and (Scp2 or LOC100753943 or LOC100754813).
- h2o + o2 + CoA + NAD+ + c22:1 fatty acyl-coa -> hydrogen peroxide + H+ + acetyl-coa + NADH + c20:1 fatty acyl-coa in the peroxisome. Beta oxidation of long chain fatty acid, encoded by Acox1 and (Hsd17b4 or Ehhadh) and (Scp2 or LOC100753943 or LOC100754813).
- h2o + o2 + CoA + NAD+ + c20:1 fatty acyl-coa -> hydrogen peroxide + H+ + acetyl-coa + NADH + octadecenoyl-coa (n-c18:1coa) in the peroxisome. Beta oxidation of long chain fatty acid, encoded by Acox1 and (Hsd17b4 or Ehhadh) and (Scp2 or LOC100753943 or LOC100754813).
- h2o + o2 + CoA + NAD+ + nervonyl coenzyme a -> hydrogen peroxide + H+ + acetyl-coa + NADH + Docosenoyl-CoA in the peroxisome. Fatty Acid Beta Oxidation (C24:1->C22:1), Peroxisomal, encoded by Acox1 and (Hsd17b4 or Ehhadh) and (Scp2 or LOC100753943 or LOC100754813).